Lactobacillus parabrevis ATCC 53295 (Tjmoutinho/Lactobacillus): Peptidoglycan biosynthesis
Organism: Levilactobacillus parabrevis ATCC 53295
7 reactions and 5 genes.
The model file names no subsystems; reactions are grouped by the subsystem or pathway that their identifiers have in BiGG, VMH, KEGG or MetaCyc, so a group may be only a fragment of its pathway.

1. UDP-N-acetylmuramoyl-L-alanyl-D-glutamate:L-lysine gamma-ligase (ADP-forming), EC 6.3.2.7
   ATP + L-Lysine + UDP-N-acetylmuramoyl-L-alanyl-D-glutamate <=> ADP + Phosphate + H+ + UDP-N-acetylmuramoyl-L-alanyl-D-glutamyl-L-lysine  (cytosol)
   Genes: 1267003_._4_._peg_._1485

2. Undecaprenyl-diphosphate phosphohydrolase, EC 3.6.1.27
   H2O + Bactoprenyl diphosphate => Phosphate + 2 H+ + Undecaprenylphosphate  (cytosol)
   Genes: 1267003_._4_._peg_._2265

3. UDPMurAc(oyl-L-Ala-D-gamma-Glu-L-Lys-D-Ala-D-Ala):undecaprenyl-phosphate phospho-N-acetylmuramoyl-pentapeptide-transferase, EC 2.7.8.13
   Undecaprenylphosphate + UDPMurAc(oyl-L-Ala-D-gamma-Glu-L-Lys-D-Ala-D-Ala) <=> UMP + MurAc(oyl-L-Ala-D-gamma-Glu-L-Lys-D-Ala-D-Ala)-diphospho- undecaprenol  (cytosol)
   Genes: 1267003_._4_._peg_._2339

4. UDP-N-acetylmuramoyl-L-alanyl-gamma-D-glutamyl-meso-2,6-diaminopimeloyl-D-alanyl-D-alanine:undecaprenyl-phosphate phospho-N-acetylmuramoyl-pentapeptide-transferase, EC 2.7.8.13
   Undecaprenylphosphate + UDP-N-acetylmuramoyl-L-alanyl-D-glutamyl-6-carboxy-L-lysyl-D-alanyl- D-alanine <=> UMP + Undecaprenyl-diphospho-N-acetylmuramoyl-L-alanyl-D-glutamyl-meso-2-6-diaminopimeloyl-D-alanyl-D-alanine  (cytosol)
   Genes: 1267003_._4_._peg_._2339

5. UDP-N-acetyl-D-glucosamine:undecaprenyl-diphospho-N-acetylmuramoyl-L-alanyl-gamma-D-glutamyl-meso-2,6-diaminopimeloyl-D-alanyl-D-alanine 4-beta-N-acetylglucosaminlytransferase, EC 2.4.1.227
   UDP-N-acetylglucosamine + Undecaprenyl-diphospho-N-acetylmuramoyl-L-alanyl-D-glutamyl-meso-2-6-diaminopimeloyl-D-alanyl-D-alanine <=> UDP + Undecaprenyl-diphospho-N-acetylmuramoyl--N-acetylglucosamine-L-ala-D-glu-meso-2-6-diaminopimeloyl-D-ala-D-ala  (cytosol)
   Genes: 1267003_._4_._peg_._2336

6. UDP-N-acetyl-D-glucosamine:N-acetyl-alpha-D-muramyl(oyl-L-Ala-gamma-D-Glu-L-Lys-D-Ala-D-Ala)-diphosphoundecaprenol 4-beta-N-acetylglucosaminlytransferase, EC 2.4.1.227
   UDP-N-acetylglucosamine + MurAc(oyl-L-Ala-D-gamma-Glu-L-Lys-D-Ala-D-Ala)-diphospho- undecaprenol <=> UDP + Undecaprenyl-diphospho-N-acetylmuramoyl-(N-acetylglucosamine)-L-alanyl-gamma-D-glutamyl-L-lysyl-D-alanyl-D-alanine  (cytosol)
   Genes: 1267003_._4_._peg_._2336

7. Undecaprenyl-diphospho-N-acetylmuramoyl-(N-acetylglucosamine)-L-alanyl-gamma-D-glutamyl-L-lysyl-D-alanyl-D-alanine:ammonia ligase (ADP-forming), EC 6.3.5.-
   ATP + NH3 + Undecaprenyl-diphospho-N-acetylmuramoyl-(N-acetylglucosamine)-L-alanyl-gamma-D-glutamyl-L-lysyl-D-alanyl-D-alanine => ADP + Phosphate + H+ + Undecaprenyl-diphospho-N-acetylmuramoyl-(N-acetylglucosamine)-L-alanyl-D-isoglutaminyl-L-lysyl-D-alanyl-D-alanine  (cytosol)
   Genes: 1267003_._4_._peg_._1494